Cardiolipin Biosynthesis CL(12:0/24:0/24:0/25:0) (SMP0618461)

Organism: Rattus norvegicus
Category: Metabolite Pathway / Metabolic
Propagated by homology from SMP0191642

Summary:
Cardiolipin (CL) is an important component of the inner mitochondrial membrane where it constitutes about 20% of the total lipid composition. It is essential for the optimal function of numerous enzymes that are involved in mitochondrial energy metabolism (Wikipedia). Cardiolipin biosynthesis occurs mainly in the mitochondria, but there also exists an alternative synthesis route for CDP-diacylglycerol that takes place in the endoplasmic reticulum. This second route may supplement this pathway. All membrane-localized enzymes are coloured dark green in the image. First, dihydroxyacetone phosphate (or glycerone phosphate) from glycolysis is used by the cytosolic enzyme glycerol-3-phosphate dehydrogenase [NAD(+)] to synthesize sn-glycerol 3-phosphate. Second, the mitochondrial outer membrane enzyme glycerol-3-phosphate acyltransferase esterifies an acyl-group to the sn-1 position of sn-glycerol 3-phosphate to form 1-acyl-sn-glycerol 3-phosphate (lysophosphatidic acid or LPA). Third, the enzyme 1-acyl-sn-glycerol-3-phosphate acyltransferase converts LPA into phosphatidic acid (PA or 1,2-diacyl-sn-glycerol 3-phosphate) by esterifying an acyl-group to the sn-2 position of the glycerol backbone. PA is then transferred to the inner mitochondrial membrane to continue cardiolipin synthesis. Fourth, magnesium-dependent phosphatidate cytidylyltransferase catalyzes the conversion of PA into CDP-diacylglycerol. Fifth, CDP-diacylglycerol--glycerol-3-phosphate 3-phosphatidyltransferase synthesizes phosphatidylglycerophosphate (PGP). Sixth, phosphatidylglycerophosphatase and protein-tyrosine phosphatase dephosphorylates PGP to form phosphatidylglycerol (PG). Last, cardiolipin synthase catalyzes the synthesis of cardiolipin by transferring a phosphatidyl group from a second CDP-diacylglycerol to PG. It requires a divalent metal cation cofactor.

References:
PMID 15057822, PMID 22673903, PMID 15489334, PMID 15632090